A KEGG organism pathway
Organism: Pseudomonas sp. TCU-HL1 (Prokaryotes > Bacteria > other Gammaproteobacteria > Pseudomonas)
Genes are placed on KEGG's reference pathway by orthology. The organism may not use every step.

## Reaction sequence 1 (genes listed for only part of it)
1. Pyruvate => (R)-2-Methylmalate. Reaction R07399. No gene is listed for this step.
2. (R)-2-Methylmalate <=> 2-Methylmaleate. (R)-2-Methylmalate <=> 2-Methylmaleate + H2O (R03896, EC 4.2.1.35). Catalysed by 3-isopropylmalate/(R)-2-methylmalate dehydratase large subunit: THL1_2011; 3-isopropylmalate/(R)-2-methylmalate dehydratase small subunit: THL1_2012.
3. 2-Methylmaleate <=> D-erythro-3-Methylmalate. 2-Methylmaleate + H2O <=> D-erythro-3-Methylmalate (R03898, EC 4.2.1.35). Catalysed by 3-isopropylmalate/(R)-2-methylmalate dehydratase large subunit: THL1_2011; 3-isopropylmalate/(R)-2-methylmalate dehydratase small subunit: THL1_2012.
4. D-erythro-3-Methylmalate <=> 2-Oxobutanoate. 2-Oxobutanoate + CO2 + NADH + H+ <=> D-erythro-3-Methylmalate + NAD+ (R00994, EC 1.1.1.85). Catalysed by 3-isopropylmalate dehydrogenase: THL1_2014.

## Further reactions
- Pyruvate => Parapyruvate. Parapyruvate <=> 2 Pyruvate (R00008, EC 4.1.3.17). Catalysed by 4-hydroxy-4-methyl-2-oxoglutarate aldolase: THL1_2966.
- Pyruvate => (S)-2-Acetolactate. (S)-2-Acetolactate + CO2 <=> 2 Pyruvate (R00226, EC 2.2.1.6). Catalysed by acetolactate synthase I/II/III large subunit: THL1_2739, THL1_2811, THL1_3360, THL1_4879; acetolactate synthase I/III small subunit: THL1_4878.
- Itaconate <=> Itaconyl-CoA. ATP + Itaconate + CoA <=> ADP + Orthophosphate + Itaconyl-CoA (R02404, EC 6.2.1.5). Catalysed by succinyl-CoA synthetase alpha subunit: THL1_2181; succinyl-CoA synthetase beta subunit: THL1_2180.

Name of this pathway: C5-Branched dibasic acid metabolism - Pseudomonas sp. TCU-HL1
KEGG pathway pset00660
Class: Metabolism > Carbohydrate metabolism
